# Ubiquinone and other terpenoid-quinone biosynthesis - Salmonella enterica subsp. enterica serovar Typhimurium ST4/74
KEGG pathway seb00130
Organism: Salmonella enterica subsp. enterica serovar Typhimurium ST4/74 (Prokaryotes > Bacteria > Enterobacteria > Salmonella)
Derived from the reference map by orthology, which does not show that the pathway is active here.
Class: Metabolism > Metabolism of cofactors and vitamins

## Menaquinone biosynthesis, chorismate (+ polyprenyl-PP) => menaquinol (module M00116, complete in this genome)
Step 1: Chorismate <=> Isochorismate (R01717, EC 5.4.4.2). Catalysed by isochorismate synthase: entC (STM474_0615); menaquinone-specific isochorismate synthase: menF (STM474_2406).
Step 2: Isochorismate => 2-Succinyl-5-enolpyruvyl-6-hydroxy-3-cyclohexene-1-carboxylate. Isochorismate + 2-Oxoglutarate <=> 2-Succinyl-5-enolpyruvyl-6-hydroxy-3-cyclohexene-1-carboxylate + CO2 (R08165, EC 2.2.1.9). Catalysed by 2-succinyl-5-enolpyruvyl-6-hydroxy-3-cyclohexene-1-carboxylate synthase: menD (STM474_2405).
Step 3: 2-Succinyl-5-enolpyruvyl-6-hydroxy-3-cyclohexene-1-carboxylate => (1R,6R)-6-Hydroxy-2-succinylcyclohexa-2,4-diene-1-carboxylate. 2-Succinyl-5-enolpyruvyl-6-hydroxy-3-cyclohexene-1-carboxylate <=> (1R,6R)-6-Hydroxy-2-succinylcyclohexa-2,4-diene-1-carboxylate + Pyruvate (R08166, EC 4.2.99.20). Catalysed by 2-succinyl-6-hydroxy-2,4-cyclohexadiene-1-carboxylate synthase: yfbB (STM474_2404).
Step 4: (1R,6R)-6-Hydroxy-2-succinylcyclohexa-2,4-diene-1-carboxylate => 2-Succinylbenzoate. 2-Succinylbenzoate + H2O <=> (1R,6R)-6-Hydroxy-2-succinylcyclohexa-2,4-diene-1-carboxylate (R04031, EC 4.2.1.113). Catalysed by o-succinylbenzoate synthase: menC (STM474_2402).
Step 5: 2-Succinylbenzoate => 2-Succinylbenzoyl-CoA. ATP + 2-Succinylbenzoate + CoA <=> AMP + Diphosphate + 2-Succinylbenzoyl-CoA (R04030, EC 6.2.1.26). Catalysed by o-succinylbenzoate---CoA ligase: menE (STM474_2401).
Step 6: 2-Succinylbenzoyl-CoA <=> 1,4-Dihydroxy-2-naphthoyl-CoA. 2-Succinylbenzoyl-CoA <=> 1,4-Dihydroxy-2-naphthoyl-CoA + H2O (R07263, EC 4.1.3.36). Catalysed by naphthoate synthase: menB (STM474_2403).
Step 7: 1,4-Dihydroxy-2-naphthoyl-CoA => 1,4-Dihydroxy-2-naphthoate. 1,4-Dihydroxy-2-naphthoyl-CoA + H2O <=> 1,4-Dihydroxy-2-naphthoate + CoA (R07262, EC 3.1.2.28). Catalysed by 1,4-dihydroxy-2-naphthoyl-CoA hydrolase: ydiI (STM474_1370).
Step 8: 1,4-Dihydroxy-2-naphthoate + all-trans-Polyprenyl diphosphate => Demethylmenaquinol. all-trans-Polyprenyl diphosphate + 1,4-Dihydroxy-2-naphthoate <=> Demethylmenaquinol + Diphosphate + CO2 (R10757, EC 2.5.1.74). Catalysed by 1,4-dihydroxy-2-naphthoate polyprenyltransferase: menA (STM474_4273).
Step 9: Demethylmenaquinol => Menaquinol. Demethylmenaquinol + S-Adenosyl-L-methionine <=> Menaquinol + S-Adenosyl-L-homocysteine (R09736, EC 2.1.1.163). Catalysed by demethylmenaquinone methyltransferase / 2-methoxy-6-polyprenyl-1,4-benzoquinol methylase: ubiE (STM474_4149).

## Ubiquinone biosynthesis, prokaryotes, chorismate (+ polyprenyl-PP) => ubiquinol (module M00117, complete in this genome)
Step 1: Chorismate <=> 4-Hydroxybenzoate. 4-Hydroxybenzoate + Pyruvate <=> Chorismate (R01302, EC 4.1.3.40). Catalysed by chorismate lyase: ubiC (STM474_4427).
Step 2: 4-Hydroxybenzoate + all-trans-Polyprenyl diphosphate => 4-Hydroxy-3-polyprenylbenzoate. all-trans-Polyprenyl diphosphate + 4-Hydroxybenzoate <=> 4-Hydroxy-3-polyprenylbenzoate + Diphosphate (R05000, EC 2.5.1.39). Catalysed by 4-hydroxybenzoate polyprenyltransferase: ubiA (STM474_4428).
Step 3: 4-Hydroxy-3-polyprenylbenzoate => 2-Polyprenylphenol. 2-Polyprenylphenol + CO2 <=> 4-Hydroxy-3-polyprenylbenzoate (R04985, EC 4.1.1.98). Catalysed by 4-hydroxy-3-polyprenylbenzoate decarboxylase: yigC (STM474_4157); flavin prenyltransferase: ubiX (STM474_2454), STM474_3061.
Step 4: 2-Polyprenylphenol => 2-Polyprenyl-6-hydroxyphenol. 2-Polyprenylphenol + NADPH + H+ + Oxygen <=> 2-Polyprenyl-6-hydroxyphenol + NADP+ + H2O (R08768, EC 1.14.13.240). Catalysed by 2-polyprenylphenol 6-hydroxylase: visC (STM474_3203).
Step 5: 2-Polyprenyl-6-hydroxyphenol => 2-Polyprenyl-6-methoxyphenol. 2-Polyprenyl-6-hydroxyphenol + S-Adenosyl-L-methionine <=> 2-Polyprenyl-6-methoxyphenol + S-Adenosyl-L-homocysteine (R08769, EC 2.1.1.222). Catalysed by 2-polyprenyl-6-hydroxyphenyl methylase / 3-demethylubiquinone-9 3-methyltransferase: ubiG (STM474_2372).
Step 6: 2-Polyprenyl-6-methoxyphenol => 2-Methoxy-6-all-trans-polyprenyl-1,4-benzoquinol. 2-Polyprenyl-6-methoxyphenol + Oxygen <=> 2-Methoxy-6-all-trans-polyprenyl-1,4-benzoquinol + H2O (R12658, EC 1.14.13.-). Catalysed by 2-octaprenyl-6-methoxyphenol hydroxylase: ubiH (STM474_3204).
Step 7: 2-Methoxy-6-all-trans-polyprenyl-1,4-benzoquinol => 5-Methoxy-2-methyl-3-(all-trans-polyprenyl)benzene-1,4-diol. S-Adenosyl-L-methionine + 2-Methoxy-6-all-trans-polyprenyl-1,4-benzoquinol <=> S-Adenosyl-L-homocysteine + 5-Methoxy-2-methyl-3-(all-trans-polyprenyl)benzene-1,4-diol (R09737, EC 2.1.1.201). Catalysed by demethylmenaquinone methyltransferase / 2-methoxy-6-polyprenyl-1,4-benzoquinol methylase: ubiE.
Step 8: 5-Methoxy-2-methyl-3-(all-trans-polyprenyl)benzene-1,4-diol => 3-Demethylubiquinol. 5-Methoxy-2-methyl-3-(all-trans-polyprenyl)benzene-1,4-diol + Reduced acceptor + Oxygen <=> 3-Demethylubiquinol + Acceptor + H2O (R12067, EC 1.14.99.60). Catalysed by 3-demethoxyubiquinol 3-hydroxylase: ubiF (STM474_0692).
Step 9: 3-Demethylubiquinol => Ubiquinol. S-Adenosyl-L-methionine + 3-Demethylubiquinol <=> S-Adenosyl-L-homocysteine + Ubiquinol (R12657, EC 2.1.1.64). Catalysed by 2-polyprenyl-6-hydroxyphenyl methylase / 3-demethylubiquinone-9 3-methyltransferase: ubiG.

## Ubiquinone biosynthesis, O2-independent, prokaryotes, chorismate (+ polyprenyl-PP) => ubiquinol (module M00989, complete in this genome)
Step 1: Chorismate <=> 4-Hydroxybenzoate. Reaction R01302 (ubiC), as in step 1 of module M00117.
Step 2: 4-Hydroxybenzoate + all-trans-Polyprenyl diphosphate => 4-Hydroxy-3-polyprenylbenzoate. Reaction R05000 (ubiA), as in step 2 of module M00117.
Step 3: 4-Hydroxy-3-polyprenylbenzoate => 2-Polyprenylphenol. Reaction R04985 (yigC, ubiX, STM474_3061), as in step 3 of module M00117.
Step 4: 2-Polyprenylphenol => 2-Polyprenyl-6-hydroxyphenol. 2-Polyprenylphenol + Prephenate + Acceptor <=> 2-Polyprenyl-6-hydroxyphenol + Phenylpyruvate + CO2 + Reduced acceptor (R13439, EC 1.97.1.15). Catalysed by 2-(all-trans-polyprenyl)phenol 6-hydroxylase (prephenate) UbiU: yhbU (STM474_3432); 2-(all-trans-polyprenyl)phenol 6-hydroxylase (prephenate) UbiV: yhbV (STM474_3433).
Step 5: 2-Polyprenyl-6-hydroxyphenol => 2-Polyprenyl-6-methoxyphenol. Reaction R08769 (ubiG), as in step 5 of module M00117.
Step 6: 2-Polyprenyl-6-methoxyphenol => 2-Methoxy-6-all-trans-polyprenyl-1,4-benzoquinol. 2-Polyprenyl-6-methoxyphenol + Prephenate + Acceptor <=> 2-Methoxy-6-all-trans-polyprenyl-1,4-benzoquinol + Phenylpyruvate + CO2 + Reduced acceptor (R13440, EC 1.97.1.15). Catalysed by 2-(all-trans-polyprenyl)phenol 6-hydroxylase (prephenate) UbiU: yhbU; 2-(all-trans-polyprenyl)phenol 6-hydroxylase (prephenate) UbiV: yhbV.
Step 7: 2-Methoxy-6-all-trans-polyprenyl-1,4-benzoquinol => 5-Methoxy-2-methyl-3-(all-trans-polyprenyl)benzene-1,4-diol. Reaction R09737 (ubiE), as in step 7 of module M00117.
Step 8: 5-Methoxy-2-methyl-3-(all-trans-polyprenyl)benzene-1,4-diol => 3-Demethylubiquinol. 5-Methoxy-2-methyl-3-(all-trans-polyprenyl)benzene-1,4-diol + Prephenate + Acceptor <=> 3-Demethylubiquinol + Phenylpyruvate + CO2 + Reduced acceptor (R13441, EC 1.97.1.15). Catalysed by 2-(all-trans-polyprenyl)phenol 6-hydroxylase (prephenate) UbiU: yhbU; 2-(all-trans-polyprenyl)phenol 6-hydroxylase (prephenate) UbiV: yhbV.
Step 9: 3-Demethylubiquinol => Ubiquinol. Reaction R12657 (ubiG), as in step 9 of module M00117.

## Further reactions
Phylloquinone => Phylloquinol. Phylloquinone + NADH + H+ <=> Phylloquinol + NAD+ (R03816, EC 1.6.5.2). Catalysed by NAD(P)H dehydrogenase (quinone): wraB (STM474_1112); NAD(P)H dehydrogenase (quinone): ytfG (STM474_4598).
Links 2-Polyprenyl-3-methyl-6-methoxy-1,4-benzoquinone and 2-Polyprenyl-3-methyl-5-hydroxy-6-methoxy-1,4-benzoquinone. 2-Polyprenyl-3-methyl-6-methoxy-1,4-benzoquinone + Reduced acceptor + Oxygen <=> 2-Polyprenyl-3-methyl-5-hydroxy-6-methoxy-1,4-benzoquinone + Acceptor + H2O (R08775, EC 1.14.13.-). Catalysed by 3-demethoxyubiquinol 3-hydroxylase: ubiF.
Menaquinone => Menaquinol. Menaquinone + H+ + NADH <=> Menaquinol + NAD+ (R02964, EC 1.6.5.2). Catalysed by NAD(P)H dehydrogenase (quinone): wraB; NAD(P)H dehydrogenase (quinone): ytfG.
2-Polyprenyl-6-methoxyphenol + Oxygen <=> 2-Polyprenyl-6-methoxy-1,4-benzoquinone + H2O (R08773, EC 1.14.13.-). Catalysed by 2-octaprenyl-6-methoxyphenol hydroxylase: ubiH.
2-Polyprenyl-6-methoxy-1,4-benzoquinone + S-Adenosyl-L-methionine <=> 2-Polyprenyl-3-methyl-6-methoxy-1,4-benzoquinone + S-Adenosyl-L-homocysteine (R08774). Catalysed by demethylmenaquinone methyltransferase / 2-methoxy-6-polyprenyl-1,4-benzoquinol methylase: ubiE.

## Other genes on the map
yhbT (STM474_3431): putative lipid carrier protein [K24843]

## Modules complete in this genome
Menaquinone biosynthesis, chorismate (+ polyprenyl-PP) => menaquinol (M00116)
Ubiquinone biosynthesis, prokaryotes, chorismate (+ polyprenyl-PP) => ubiquinol (M00117)
Ubiquinone biosynthesis, O2-independent, prokaryotes, chorismate (+ polyprenyl-PP) => ubiquinol (M00989)
